Steroid hormone biosynthesis in an organism or community that the file does not name
Subsystem of Automatically generated model for Zebrafish-Skin-het - Zebrafish-Skin-het (SimonLammmm/ad-pd-retinoid), a genome-scale metabolic model of an organism or community that the file does not name. It holds 17 reactions.
The model file names no subsystems; reactions are grouped by the subsystem or pathway that their identifiers have in BiGG, VMH, KEGG or MetaCyc, so a group may be only a fragment of its pathway.

1. Estradiol-17beta:NAD+ 17-oxidoreductase [endoplasmic reticulum membrane], EC 1.1.1.62
   Nicotinamide adenine dinucleotide + Estradiol c ⇌ Nicotinamide adenine dinucleotide - reduced + proton + Estrone c  (cytoplasm)

2. [endoplasmic reticulum membrane], EC 1.14.14.1
   Nicotinamide adenine dinucleotide - reduced + O2 + proton + Estrone c → H2O + Nicotinamide adenine dinucleotide + 2-Hydroxyestrone  (cytoplasm)

3. [endoplasmic reticulum membrane], EC 1.14.14.1
   Nicotinamide adenine dinucleotide phosphate - reduced + O2 + proton + Estrone c ⇌ H2O + Nicotinamide adenine dinucleotide phosphate + 2-Hydroxyestrone  (cytoplasm)

4. [endoplasmic reticulum membrane], EC 1.14.14.1
   Nicotinamide adenine dinucleotide phosphate - reduced + O2 + proton + Estrone c → H2O + Nicotinamide adenine dinucleotide phosphate + 16alpha-Hydroxyestrone  (cytoplasm)

5. Estriol:NAD+ 17-oxidoreductase [endoplasmic reticulum membrane], EC 1.1.1.62
   Nicotinamide adenine dinucleotide + Estriol c ⇌ Nicotinamide adenine dinucleotide - reduced + proton + 16alpha-Hydroxyestrone  (cytoplasm)

6. Estradiol-17beta:NAD+ 17-oxidoreductase [mitochondrial inner membrane], EC 1.1.1.62
   Nicotinamide adenine dinucleotide + Estradiol c ⇌ Nicotinamide adenine dinucleotide - reduced + H+ + Estrone c  (mitochondrial matrix)

7. Estradiol-17beta:NADP+ 17-oxidoreductase [mitochondrial inner membrane], EC 1.1.1.62
   Nicotinamide adenine dinucleotide phosphate + Estradiol c ⇌ Nicotinamide adenine dinucleotide phosphate - reduced + H+ + Estrone c  (mitochondrial matrix)

8. Cortisol:NAD+ 11-oxidoreductase [endoplasmic reticulum membrane], EC 1.1.1.146
   Nicotinamide adenine dinucleotide [cytoplasm] + Crtsl c [membrane] → Nicotinamide adenine dinucleotide - reduced [cytoplasm] + proton [cytoplasm] + Cortsn r [membrane]

9. Cortisol:NADP+ 11-oxidoreductase [endoplasmic reticulum membrane], EC 1.1.1.146
   Nicotinamide adenine dinucleotide phosphate [cytoplasm] + Crtsl c [membrane] ⇌ Nicotinamide adenine dinucleotide phosphate - reduced [cytoplasm] + proton [cytoplasm] + Cortsn r [membrane]

10. [endoplasmic reticulum membrane], EC 1.14.14.1
   Nicotinamide adenine dinucleotide - reduced + O2 + proton + Estradiol c → H2O + Nicotinamide adenine dinucleotide + 2-OH-Estradiol  (cytoplasm)

11. [endoplasmic reticulum membrane], EC 1.14.14.1
   Nicotinamide adenine dinucleotide phosphate - reduced + O2 + proton + Estradiol c ⇌ H2O + Nicotinamide adenine dinucleotide phosphate + 2-OH-Estradiol  (cytoplasm)

12. [endoplasmic reticulum membrane], EC 1.14.14.1
   Nicotinamide adenine dinucleotide - reduced + O2 + H+ + Estradiol c ⇌ H2O + Nicotinamide adenine dinucleotide + 2-OH-Estradiol  (endoplasmic reticulum lumen)

13. [endoplasmic reticulum membrane], EC 1.14.14.1
   Nicotinamide adenine dinucleotide phosphate - reduced + O2 + proton + Estradiol c ⇌ H2O + Nicotinamide adenine dinucleotide phosphate + Estriol c  (cytoplasm)

14. Estriol:NADP+ 17-oxidoreductase [endoplasmic reticulum membrane], EC 1.1.1.62
   Nicotinamide adenine dinucleotide phosphate + Estriol c → Nicotinamide adenine dinucleotide phosphate - reduced + proton + 16alpha-Hydroxyestrone  (cytoplasm)

15. [endoplasmic reticulum membrane], EC 1.14.14.1
   Nicotinamide adenine dinucleotide phosphate - reduced + O2 + H+ + Estradiol c → H2O + Nicotinamide adenine dinucleotide phosphate + 2-OH-Estradiol  (endoplasmic reticulum lumen)

16. Estriol:NAD+ 17-oxidoreductase [mitochondrial inner membrane], EC 1.1.1.62
   Nicotinamide adenine dinucleotide + Estriol c ⇌ Nicotinamide adenine dinucleotide - reduced + H+ + 16alpha-Hydroxyestrone  (mitochondrial matrix)

17. Estriol:NADP+ 17-oxidoreductase [mitochondrial inner membrane], EC 1.1.1.62
   Nicotinamide adenine dinucleotide phosphate + Estriol c → Nicotinamide adenine dinucleotide phosphate - reduced + H+ + 16alpha-Hydroxyestrone  (mitochondrial matrix)